Zeatin biosynthesis in Bacillus cereus FRI-35
Subsystem of Path2Models BMID000000142360, a genome-scale metabolic model of Bacillus cereus FRI-35. It holds 1 reaction and 1 gene.
The model assigns no subsystems; reactions are grouped by the KEGG pathway of their KEGG reaction, so a group may be only a fragment of its pathway. Arrows are two-way because the pipeline did not curate directions.

- Dimethylallyl diphosphate + polynucleotide <=> diphosphate(3-) + tRNA containing 6-isopentenyladenosine in the intracellular. delta2-isopentenyl-diphosphate:tRNA isopentenyltransferase (EC 2.5.1.75, 2.5.1.8), encoded by BCK_16675.